Terpenoid backbone biosynthesis in Chromohalobacter salexigens (strain DSM 3043 / ATCC BAA-138 / NCIMB 13768)
Subsystem of Path2Models BMID000000141749, a genome-scale metabolic model of Chromohalobacter salexigens (strain DSM 3043 / ATCC BAA-138 / NCIMB 13768). It holds 18 reactions and 22 genes.
The model assigns no subsystems; reactions are grouped by the KEGG pathway of their KEGG reaction, so a group may be only a fragment of its pathway. Arrows are two-way because the pipeline did not curate directions.

1. Acetyl-CoA:acetyl-CoA C-acetyltransferase (MNXR341_i), EC 2.3.1.16, 2.3.1.9
   CoA + acetoacetyl-CoA(4-) <=> 2 acetyl-CoA(4-)  (intracellular)
   Genes: pcaF [Csal_0301] or CSAL_RS15535 [Csal_3068]
   KEGG R00238

2. 1-Deoxy-D-xylulose-5-phosphate pyruvate-lyase (carboxylating) (MNXR1819_i), EC 2.2.1.7
   H(+) + pyruvate + D-glyceraldehyde 3-phosphate <=> CO(2) + 1-deoxy-D-xylulose 5-phosphate(2-)  (intracellular)
   Genes: dxs [Csal_0099] or MetaCyc_GCJW_368_MONOMER
   KEGG R05636

3. 1-Deoxy-D-xylulose-5-phosphate isomeroreductase (MNXR1818_i), EC 1.1.1.267
   H(+) + NADPH + 1-deoxy-D-xylulose 5-phosphate(2-) <=> 2-C-methyl-D-erythritol 4-phosphate(2-) + NADP(+)  (intracellular)
   Genes: ispC [Csal_0569] or MetaCyc_GCJW_838_MONOMER
   KEGG R05688

4. CTP: 2-C-Methyl-D-erythritol 4-phosphate cytidylyltransferase (MNXR3483_i), EC 2.7.7.60
   H(+) + diphosphate(3-) + 4-CDP-2-C-methyl-D-erythritol(2-) <=> H(+) + 2-C-methyl-D-erythritol 4-phosphate(2-) + CTP(3-)  (intracellular)
   Genes: ispD [Csal_2638] or MetaCyc_GCJW_2907_MONOMER
   KEGG R05633

5. dimethyallyl diphosphate:NADP+ oxidoreductase (MNXR57608_i), EC 1.17.1.2
   Dimethylallyl diphosphate + H2O + NADP(+) <=> H(+) + NADPH + 1-hydroxy-2-methyl-2-(E)-butenyl 4-diphosphate  (intracellular)
   Genes: ispH [Csal_0484] or MetaCyc_GCJW_753_MONOMER
   KEGG R07219

6. (E)-4-hydroxy-3-methylbut-2-en-1-yl-diphosphate:oxidized ferredoxin oxidoreductase (hydrating) (MNXR57061_i), EC 1.17.7.1
   H(+) + 2-C-methyl-D-erythritol 2,4-cyclic diphosphate(2-) + 2 reduced ferredoxin <=> 2 oxidized ferredoxin + H2O + 1-hydroxy-2-methyl-2-(E)-butenyl 4-diphosphate  (intracellular)
   Genes: ispG [Csal_2854] or MetaCyc_GCJW_3123_MONOMER
   KEGG R08689

7. R08210 (MNXR55241_i), EC 1.17.1.2
   Dimethylallyl diphosphate + H2O + NAD(+) <=> H(+) + NADH(2-) + 1-hydroxy-2-methyl-2-(E)-butenyl 4-diphosphate  (intracellular)
   Genes: ispH [Csal_0484]
   KEGG R08210

8. isopentenyl-diphosphate:NAD(P)+ oxidoreductase (MNXR57060_i), EC 1.17.1.2
   H2O + NADP(+) + Isopentenyl diphosphate <=> H(+) + NADPH + 1-hydroxy-2-methyl-2-(E)-butenyl 4-diphosphate  (intracellular)
   Genes: ispH [Csal_0484] or MetaCyc_GCJW_753_MONOMER
   KEGG R05884

9. isopentenyl-diphosphate:NAD+ oxidoreductase (MNXR55660_i), EC 1.17.1.2
   H2O + NAD(+) + Isopentenyl diphosphate <=> H(+) + NADH(2-) + 1-hydroxy-2-methyl-2-(E)-butenyl 4-diphosphate  (intracellular)
   Genes: ispH [Csal_0484]
   KEGG R08209

10. ATP:4-(Cytidine 5'-diphospho)-2-C-methyl-D-erythritol 2-phosphotransferase (MNXR1102_i), EC 2.7.1.148
   H(+) + 4-CDP-2-C-methyl-D-erythritol 2-phosphate + ADP <=> 4-CDP-2-C-methyl-D-erythritol(2-) + ATP  (intracellular)
   Genes: ispE [Csal_1525] or MetaCyc_GCJW_1794_MONOMER
   KEGG R05634

11. 2-Phospho-4-(cytidine 5'-diphospho)-2-C-methyl-D-erythritol CMP-lyase (cyclizing) (MNXR3474_i), EC 4.6.1.12
   4-CDP-2-C-methyl-D-erythritol 2-phosphate <=> 2-C-methyl-D-erythritol 2,4-cyclic diphosphate(2-) + CMP  (intracellular)
   Genes: ispF [Csal_2637] or MetaCyc_GCJW_2906_MONOMER
   KEGG R05637

12. Isopentenyl-diphosphate delta3-delta2-isomerase (MNXR55657_i), EC 5.3.3.2
   Dimethylallyl diphosphate <=> Isopentenyl diphosphate  (intracellular)
   KEGG R01123

13. GPPSYN-RXN (MNXR55238_i), EC 2.5.1.1, 2.5.1.10, 2.5.1.29
   Dimethylallyl diphosphate + Isopentenyl diphosphate <=> Geranyl diphosphate + diphosphate(3-)  (intracellular)
   Genes: ispA [Csal_0098] or MetaCyc_GCJW_367_MONOMER
   KEGG R01658

14. Geranyl-diphosphate:isopentenyl-diphosphate geranyltrans-transferase (MNXR55607_i), EC 2.5.1.1, 2.5.1.10, 2.5.1.29
   Geranyl diphosphate + Isopentenyl diphosphate <=> diphosphate(3-) + Farnesyl diphosphate  (intracellular)
   Genes: ispA [Csal_0098] or MetaCyc_GCJW_367_MONOMER
   KEGG R02003

15. (2E,6E)-farnesyl-diphosphate:isopentenyl-diphosphate cistransferase (adding 8 isopentenyl units) (MNXR55990_i), EC 2.5.1.31
   Farnesyl diphosphate + 8 Isopentenyl diphosphate <=> 8 diphosphate(3-) + Undecaprenyl diphosphate  (intracellular)
   Genes: uppS [Csal_0567] or MetaCyc_GCJW_836_MONOMER
   KEGG R06447

16. trans,trans-Farnesyl-diphosphate:isopentenyl-diphosphate farnesyltranstransferase (MNXR55435_i), EC 2.5.1.29
   Farnesyl diphosphate + Isopentenyl diphosphate <=> diphosphate(3-) + Geranylgeranyl diphosphate  (intracellular)
   Genes: ispA [Csal_0098]
   KEGG R02061

17. (2E,6E)-farnesyl-diphosphate:isopentenyl-diphosphate farnesyltranstransferase (adding 5 isopentenyl units) (MNXR55805_i), EC 2.5.1.90
   Farnesyl diphosphate + 5 Isopentenyl diphosphate <=> 5 diphosphate(3-) + all-trans-Octaprenyl diphosphate  (intracellular)
   Genes: ispB [Csal_0473]
   KEGG R09248

18. (2E,6E)-farnesyl-diphosphate:isopentenyl-diphosphate farnesyltranstransferase (adding 4 isopentenyl units) (MNXR57009_i), EC 2.5.1.30
   Farnesyl diphosphate + 4 Isopentenyl diphosphate <=> 4 diphosphate(3-) + all-trans-Heptaprenyl diphosphate  (intracellular)
   Genes: MetaCyc_GCJW_742_MONOMER
   KEGG R09247